A KEGG organism pathway
Organism: Synechococcus sp. KORDI-49 (Prokaryotes > Bacteria > Cyanobacteriota > Synechococcus)
Projected from a reference pathway through KEGG orthologs, so not all of it need apply to this organism.

[Reaction sequence 1]
1. beta-D-Glucose 6-phosphate => D-Glucono-1,5-lactone 6-phosphate. beta-D-Glucose 6-phosphate + NADP+ <=> D-Glucono-1,5-lactone 6-phosphate + NADPH + H+ (R02736, EC 1.1.1.363, 1.1.1.49). Catalysed by glucose-6-phosphate 1-dehydrogenase: KR49_04760. Alternatively: beta-D-Glucose 6-phosphate + NAD+ <=> D-Glucono-1,5-lactone 6-phosphate + NADH + H+ (R10907, EC 1.1.1.363). Catalysed by glucose-6-phosphate 1-dehydrogenase: KR49_04760.
2. D-Glucono-1,5-lactone 6-phosphate => 6-Phospho-D-gluconate. D-Glucono-1,5-lactone 6-phosphate + H2O <=> 6-Phospho-D-gluconate (R02035, EC 3.1.1.31). Catalysed by 6-phosphogluconolactonase: KR49_02715.
3. 6-Phospho-D-gluconate => D-Ribulose 5-phosphate. 6-Phospho-D-gluconate + NADP+ <=> D-Ribulose 5-phosphate + CO2 + NADPH + H+ (R01528, EC 1.1.1.44). Catalysed by 6-phosphogluconate dehydrogenase: KR49_02720. Alternatively: 6-Phospho-D-gluconate + NAD+ <=> D-Ribulose 5-phosphate + CO2 + NADH + H+ (R10221, EC 1.1.1.343). Catalysed by 6-phosphogluconate dehydrogenase: KR49_02720.
4. D-Ribulose 5-phosphate <=> D-Xylulose 5-phosphate (R01529, EC 5.1.3.1). Catalysed by ribulose-phosphate 3-epimerase: KR49_02740.
5. From the product of step 3: D-Ribulose 5-phosphate <=> D-Ribose 5-phosphate. D-Ribose 5-phosphate <=> D-Ribulose 5-phosphate (R01056, EC 5.3.1.6). Catalysed by ribose 5-phosphate isomerase A: KR49_05555.
6. D-Ribose 5-phosphate + D-Xylulose 5-phosphate <=> Sedoheptulose 7-phosphate + D-Glyceraldehyde 3-phosphate. Sedoheptulose 7-phosphate + D-Glyceraldehyde 3-phosphate <=> D-Ribose 5-phosphate + D-Xylulose 5-phosphate (R01641, EC 2.2.1.1). Catalysed by transketolase: KR49_09635.
7. Sedoheptulose 7-phosphate + D-Glyceraldehyde 3-phosphate <=> D-Erythrose 4-phosphate + D-Fructose 6-phosphate (R08575, EC 2.2.1.2). Catalysed by transaldolase: KR49_12640.
8. D-Erythrose 4-phosphate + D-Xylulose 5-phosphate <=> D-Fructose 6-phosphate + D-Glyceraldehyde 3-phosphate. D-Fructose 6-phosphate + D-Glyceraldehyde 3-phosphate <=> D-Erythrose 4-phosphate + D-Xylulose 5-phosphate (R01067, EC 2.2.1.1). Catalysed by transketolase: KR49_09635.
9. D-Fructose 6-phosphate <=> alpha-D-Glucose 6-phosphate. alpha-D-Glucose 6-phosphate <=> D-Fructose 6-phosphate (R13199, EC 5.3.1.9). Catalysed by glucose-6-phosphate isomerase: pgi (KR49_02035).
10. alpha-D-Glucose 6-phosphate <=> beta-D-Glucose 6-phosphate (R02739, EC 5.3.1.9). Catalysed by glucose-6-phosphate isomerase: pgi.

[Further reactions]
  D-Fructose 1,6-bisphosphate <=> D-Glyceraldehyde 3-phosphate. D-Fructose 1,6-bisphosphate <=> Glycerone phosphate + D-Glyceraldehyde 3-phosphate (R01068, EC 4.1.2.13). Catalysed by fructose-bisphosphate aldolase, class II: KR49_04435.
  2-Dehydro-3-deoxy-6-phospho-D-gluconate <=> D-Glyceraldehyde 3-phosphate + Pyruvate (R05605, EC 4.1.2.14). Catalysed by 2-dehydro-3-deoxyphosphogluconate aldolase / (4S)-4-hydroxy-2-oxoglutarate aldolase: KR49_10500.
  D-Ribose 5-phosphate <=> 5-Phospho-alpha-D-ribose 1-diphosphate. ATP + D-Ribose 5-phosphate <=> AMP + 5-Phospho-alpha-D-ribose 1-diphosphate (R01049, EC 2.7.6.1). Catalysed by ribose-phosphate pyrophosphokinase: KR49_03460.
  D-Xylulose 5-phosphate => D-Glyceraldehyde 3-phosphate. D-Xylulose 5-phosphate + Orthophosphate <=> Acetyl phosphate + D-Glyceraldehyde 3-phosphate + H2O (R01621, EC 4.1.2.9). Catalysed by xylulose-5-phosphate/fructose-6-phosphate phosphoketolase: KR49_09730.
  D-Fructose 1,6-bisphosphate => D-Fructose 6-phosphate. D-Fructose 1,6-bisphosphate + H2O <=> D-Fructose 6-phosphate + Orthophosphate (R00762, EC 3.1.3.11). Catalysed by fructose-1,6-bisphosphatase II / sedoheptulose-1,7-bisphosphatase: glpX (KR49_02735).
  alpha-D-Glucose 6-phosphate <=> beta-D-Fructose 6-phosphate (R02740, EC 5.3.1.9). Catalysed by glucose-6-phosphate isomerase: pgi.
  D-Ribose <=> D-Ribose 5-phosphate. ATP + D-Ribose <=> ADP + D-Ribose 5-phosphate (R01051, EC 2.7.1.15). Catalysed by ribokinase: KR49_03585.
  alpha-D-Ribose 1-phosphate <=> D-Ribose 5-phosphate (R01057, EC 5.4.2.2). Catalysed by phosphoglucomutase: KR49_07020.
  2-Deoxy-D-ribose 5-phosphate <=> D-Glyceraldehyde 3-phosphate. 2-Deoxy-D-ribose 5-phosphate <=> D-Glyceraldehyde 3-phosphate + Acetaldehyde (R01066, EC 4.1.2.4). Catalysed by deoxyribose-phosphate aldolase: KR49_05235.
  Deoxyribose <=> 2-Deoxy-D-ribose 5-phosphate. 2-Deoxy-D-ribose 5-phosphate + ADP <=> Deoxyribose + ATP (R02750, EC 2.7.1.15). Catalysed by ribokinase: KR49_03585.

The pathway described above: Pentose phosphate pathway - Synechococcus sp. KORDI-49
KEGG pathway synr00030
Class: Metabolism > Carbohydrate metabolism

[Modules complete in this genome]
  Pentose phosphate pathway (Pentose phosphate cycle) (M00004)
  PRPP biosynthesis, ribose-5P => PRPP (M00005)
  Pentose phosphate pathway, oxidative phase, glucose-6P => ribulose-5P (M00006)
  Pentose phosphate pathway, non-oxidative phase, fructose-6P => ribose-5P (M00007)
